Sulfur metabolism in Glutamicibacter arilaitensis KLBMP 5180
Subsystem of EMBL GEMs Glutamicibacter arilaitensis KLBMP 5180, a genome-scale metabolic model of Glutamicibacter arilaitensis KLBMP 5180. It holds 5 reactions and 4 genes.
The model file names no subsystems; reactions are grouped by the subsystem or pathway that their identifiers have in BiGG, VMH, KEGG or MetaCyc, so a group may be only a fragment of its pathway.

1. FMNH2 dependent monooxygenase
   Reduced FMN + O2 + Taurine -> Aminoacetaldehyde + FMN + H+ + H2O + Sulfite  (cytosol)
   Genes: WP_060700430.1

2. Aminoacetaldehyde oxidation
   Aminoacetaldehyde + H2O + NAD+ -> Glycine + 2 H+ + NADH  (cytosol)
   Genes: WP_060700252.1

3. Sulfite reductase (NADPH2), EC 1.8.1.2
   5 H+ + 3 NADPH + Sulfite -> 3 H2O + Hydrogen sulfide + 3 NADP+  (cytosol)

4. MSHAMID
   H2O + Bimane conjugated mycothiol (mtb) -> 1D-myo-inositol 2-deoxy-D-glucopyranoside + Acetyl-cystine-bimane  (cytosol)
   Genes: WP_060703295.1

5. Mycothiol synthase
   Acetyl-CoA + Cys-1D-myo-inositol 2-deoxy-D-glucopyranoside -> CoA + Mycothiol (reduced)  (cytosol)
   Genes: WP_060702246.1